blankName (saracardoso/Metabolic_Models): Serotonin and melatonin biosynthesis
Organism: Homo sapiens
13 reactions and 29 genes.

1. MAR04537, EC 1.14.16.4
   O2 + tetrahydrobiopterin + tryptophan → 4alpha-hydroxytetrahydrobiopterin + 5-hydroxy-L-tryptophan  (cytosol)
   Genes: TPH1 or TPH2

2. MAR04545, EC 4.1.1.28
   5-hydroxy-L-tryptophan + H+ → CO2 + serotonin  (cytosol)
   Genes: DDC
   Evidence: PMID 11513473

3. MAR04546, EC 2.3.1.87
   acetyl-CoA + serotonin → CoA + H+ + N-acetyl-serotonin  (cytosol)
   Genes: AANAT

4. MAR04547, EC 2.1.1.4
   N-acetyl-serotonin + SAM → H+ + melatonin + SAH  (cytosol)
   Genes: ASMT

5. MAR04548, EC 1.14.14.1
   6-hydroxymelatonin + H+ ⇌ hydroxide + melatonin  (cytosol)
   Genes: CYP1B1 or CYP1A1 or CYP1A2
   Evidence: PMID 12044950

6. MAR04552
   hydroxide + melatonin → melatonin radical  (cytosol)
   Evidence: PMID 12044950 Closed in the default model.

7. MAR04550, EC 1.13.11.52
   melatonin + O2 → formyl-N-acetyl-5-methoxykynurenamine  (cytosol)
   Genes: IDO1 or IDO2
   Evidence: PMID 12044950, 12044950 Closed in the default model.

8. MAR04558, EC 1.4.3.4
   H2O + O2 + serotonin → 5-hydroxyindoleacetaldehyde + H+ + H2O2 + NH3  (cytosol)
   Genes: MAOB or MAOA

9. MAR04559, EC 1.2.1.3
   5-hydroxyindoleacetaldehyde + H2O + NAD+ → 5-hydroxyindoleacetate + 2 H+ + NADH  (cytosol)
   Genes: ALDH3A2 or ALDH2 or ALDH1B1 or ALDH9A1 or ALDH7A1
   Evidence: PMID 8155713, 8605195

10. MAR04560, EC 1.2.3.1
   5-hydroxyindoleacetaldehyde + H2O + O2 → 5-hydroxyindoleacetate + H+ + H2O2  (cytosol)
   Genes: AOX1
   Evidence: PMID 11569919, 16143537 Closed in the default model.

11. MAR04561, EC 1.1.1.1
   5-hydroxyindoleacetaldehyde + H+ + NADPH → 5-hydroxytryptophol + NADP+  (cytosol)
   Genes: ADHFE1 or ADH6 or ADH1A or ADH7 or ADH1B or ADH5 or ADH4 or ADH1C
   Evidence: PMID 10336614, 10336614, 10336614 Closed in the default model.

12. MAR04563, EC 2.1.1.6
   5-hydroxytryptophol + SAM → 5-methoxytryptophol + H+ + SAH  (cytosol)
   Genes: COMT or LRRC51 or TOMT
   Evidence: PMID 7743212, 11821057

13. MAR04553
   cyclic-3-hydroxymelatonin + H2O → hydroxide + melatonin radical  (cytosol)
   Evidence: PMID 12044950 Closed in the default model.